One subsystem of 1840518.6 (emmamglass/bacterialvaginosis_interactions), a genome-scale metabolic model of Gardnerella sp. 30-4: 3 reactions and 6 genes.
The model file names no subsystems; reactions are grouped by the subsystem or pathway that their identifiers have in BiGG, VMH, KEGG or MetaCyc, so a group may be only a fragment of its pathway.
The model names genes by KEGG entries, such as mah:MEALZ_2286. These are probably homologs, not this organism's own genes.

1. ammonium-hydroxide:NADP+ oxidoreductase, EC 1.7.1.4
   Nitrite + 3 NADH + 4 H+ => NH4OH + H2O + 3 NAD  (cytosol)
   Genes: mah:MEALZ_2286

2. ATP:carbamate phosphotransferase, EC 2.7.2.2
   Carbamate + ATP <=> ADP + Carbamoylphosphate  (cytosol)
   Genes: gva:HMPREF0424_0917 or gva:HMPREF0424_0918 or haxi:HAALTHF_04080n

3. reduced ferredoxin:dinitrogen oxidoreductase (ATP-hydrolysing), EC 1.18.6.1
   N2 + 16 H2O + 16 ATP + 8 Reducedferredoxin <=> H2 + 16 ADP + 16 Phosphate + 2 NH3 + 6 H+ + 8 Oxidizedferredoxin  (cytosol)
   Genes: con:TQ29_04800 or mdv:C5Q96_04625

Subsystem: Nitrogen metabolism